# Phosphatidylethanolamine Biosynthesis PE(22:6(4Z,7Z,10Z,13Z,16Z,19Z)/20:0) (PW133371)

Organism: Mus musculus
Category: Metabolic
Propagated by homology from PW016693

## Reactions among these elements
1. Ethanolamine + Adenosine triphosphate => O-Phosphoethanolamine + Adenosine diphosphate + Hydrogen Ion; enzyme: Choline/ethanolamine kinase (Chka)
2. Cytidine triphosphate + O-Phosphoethanolamine => Pyrophosphate + CDP-ethanolamine; enzyme: Ethanolamine-phosphate cytidylyltransferase (Pcyt2)
3. CDP-ethanolamine + DG(22:6(4Z,7Z,10Z,13Z,16Z,19Z)/20:0/0:0) => Cytidine monophosphate + PE(22:6(4Z,7Z,10Z,13Z,16Z,19Z)/20:0); enzyme: Choline/ethanolaminephosphotransferase
4. PC(22:6(4Z,7Z,10Z,13Z,16Z,19Z)/20:0) + L-Serine => Choline + PS(22:6(4Z,7Z,10Z,13Z,16Z,19Z)/20:0); enzyme: Phosphatidylserine synthase
5. PS(22:6(4Z,7Z,10Z,13Z,16Z,19Z)/20:0) => PE(22:6(4Z,7Z,10Z,13Z,16Z,19Z)/20:0) + Carbon dioxide; enzyme: Phosphatidylserine decarboxylase

## Proteins
Ethanolamine-phosphate cytidylyltransferase (Pcyt2, Q922E4)

## Metabolites
Adenosine diphosphate; Adenosine triphosphate; Carbon dioxide; CDP-ethanolamine; Choline; Cytidine monophosphate; Cytidine triphosphate; DG(22:6(4Z,7Z,10Z,13Z,16Z,19Z)/20:0/0:0); Ethanolamine; Hydrogen Ion; L-Serine; O-Phosphoethanolamine; PC(22:6(4Z,7Z,10Z,13Z,16Z,19Z)/20:0); PE(22:6(4Z,7Z,10Z,13Z,16Z,19Z)/20:0); Phosphatidylcholine; PS(22:6(4Z,7Z,10Z,13Z,16Z,19Z)/20:0); Pyrophosphate

## Summary
Phosphatidylethanolamines (PE) are a class of phospholipids that incorporate a phosphoric acid headgroup into a diacylglycerol backbone. They are the second most abundant phospholipid in eukaryotic cell membranes, and contrary to phosphatidylcholine, it is concentrated with phosphatidylserine in the cell membrane's inner leaflet. In Homo sapiens, there exist two phosphatidylethanolamine biosynthesis pathways. In the visualization, all enzymes that are dark green in colour are membrane-localized. The first pathway synthesizes phosphatidylethanolamine from ethanolamine via the Kennedy pathway. First, the cytosol-localized enzyme choline/ethanolamine kinase catalyzes the conversion of choline into phosphocholine. Second, choline-phosphate cytidylyltransferase, localized to the endoplasmic reticulum membrane, catalyzes the conversion of phosphocholine to CDP-choline. Last, choline/ethanolaminephosphotransferase catalyzes phosphatidylcholine biosynthesis from CDP-choline. It requires either magnesium or manganese ions as cofactors. Phosphatidylethanolamine is also synthesized from phosphatidylserine at the mitochondrial inner membrane by phosphatidylserine decarboxylase. Phosphatidylserine, itself, is synthesized using a base-exchange reaction with phosphatidylcholine. This reaction is catalyzed by phosphatidylserine synthase which is located in the endoplasmic reticulum membrane.